One subsystem of filtered-Reactions.tbl (DriesClose/Validation-PaRMMoSaHN), a genome-scale metabolic model of an organism or community that the file does not name: 23 reactions and 2 genes.

1. acetyl-CoA:putrescine N-acetyltransferase, EC 2.3.1.57
   Acetyl-CoA + Putrescine => H+ + CoA + N-Acetylputrescine  (cytosol)
   Genes: KDHFCO_04605

2. N-Acetylputrescine:oxygen oxidoreductase(deaminating)(flavin-containing), EC 1.4.3.4, 1.4.3.9
   H2O + O2 + N-Acetylputrescine => NH3 + H2O2 + N4-Acetylaminobutanal  (cytosol)
   Genes: KDHFCO_01795

3. Tryptamine:oxygen oxidoreductase(deaminating)(flavin-containing), EC 1.4.3.4, 1.4.3.9
   H2O + O2 + Tryptamine => NH3 + H2O2 + Indoleacetaldehyde  (cytosol)
   Genes: KDHFCO_01795

4. Tyramine:oxygen oxidoreductase(deaminating)(flavin-containing), EC 1.4.3.4, 1.4.3.9
   H2O + O2 + Tyramine => NH3 + H2O2 + 4-Hydroxyphenylacetaldehyde  (cytosol)
   Genes: KDHFCO_01795

5. Aminoacetone:oxygen oxidoreductase(deaminating)(flavin-containing), EC 1.4.3.4, 1.4.3.9
   H2O + O2 + Aminoacetone => NH3 + H2O2 + 2-Oxopropanal  (cytosol)
   Genes: KDHFCO_01795

6. 4-[(1R)-2-Amino-1-hydroxyethyl]-1,2-benzenediol:oxygen oxidoreductase(deaminating)(flavin-containing), EC 1.4.3.4, 1.4.3.9
   H2O + O2 + Arterenol => NH3 + H2O2 + 3,4-Dihydroxymandelaldehyde  (cytosol)
   Genes: KDHFCO_01795

7. Phenethylamine:oxygen oxidoreductase (deaminating), EC 1.4.3.4, 1.4.3.9
   H2O + O2 + Phenethylamine => NH3 + H2O2 + alpha-Tolualdehyde  (cytosol)
   Genes: KDHFCO_01795

8. 5-Hydroxytryptamine:oxygen oxidoreductase(deaminating)(flavin-containing), EC 1.4.3.4, 1.4.3.9
   H2O + O2 + Serotonin => NH3 + H2O2 + 5-Hydroxyindoleacetaldehyde  (cytosol)
   Genes: KDHFCO_01795

9. 4-[(1R)-1-Hydroxy-2-(methylamino)ethyl]-1,2-benzenediol:oxygen oxidoreductase(deaminating)(flavin-containing), EC 1.4.3.4, 1.4.3.9
   H2O + O2 + L-Adrenaline => H2O2 + Methanamine + 3,4-Dihydroxymandelaldehyde  (cytosol)
   Genes: KDHFCO_01795

10. 4-(2-Aminoethyl)-1,2-benzenediol:oxygen oxidoreductase(deaminating)(flavin-containing), EC 1.4.3.4, 1.4.3.9
   H2O + O2 + Dopamine => NH3 + H2O2 + Protocatechuatealdehyde  (cytosol)
   Genes: KDHFCO_01795

11. N-Methylhistamine:oxygen oxidoreductase (deaminating) (copper-containing), EC 1.4.3.4, 1.4.3.9
   H2O + O2 + 3-Methylhistamine => NH3 + H2O2 + Methylimidazoleacetaldehyde  (cytosol)
   Genes: KDHFCO_01795

12. 3-Methoxytyramine:oxygen oxidoreductase (deaminating) (copper-containing), EC 1.4.3.4, 1.4.3.9
   H2O + O2 + 3-Methoxytyramine => NH3 + H2O2 + 3-Methoxy-4-hydroxyphenylacetaldehyde  (cytosol)
   Genes: KDHFCO_01795

13. L-Normetanephrine:oxygen oxidoreductase (deaminating) (copper-containing), EC 1.4.3.4, 1.4.3.9
   H2O + O2 + L-Normetanephrine => NH3 + H2O2 + 3-Methoxy-4-hydroxyphenylglycolaldehyde  (cytosol)
   Genes: KDHFCO_01795

14. L-Metanephrine:oxygen oxidoreductase (deaminating) (flavin-containing), EC 1.4.3.4, 1.4.3.9
   H2O + O2 + L-Metanephrine => H2O2 + Methanamine + 3-Methoxy-4-hydroxyphenylglycolaldehyde  (cytosol)
   Genes: KDHFCO_01795

15. 3-Hydroxykynurenamine:oxygen oxidoreductase(deaminating)(flavin-containing), EC 1.4.3.4, 1.4.3.9
   O2 + 3-Hydroxykynurenamine => NH3 + H2O2 + Quinoline-4,8-diol  (cytosol)
   Genes: KDHFCO_01795

16. 5-Hydroxykynurenamine:oxygen oxidoreductase(deaminating)(flavin-containing), EC 1.4.3.4, 1.4.3.9
   O2 + 5-Hydroxykynurenamine => NH3 + H2O2 + Quinoline-4,6-diol  (cytosol)
   Genes: KDHFCO_01795

17. Spermidine acetyltransferase, EC 2.3.1.57
   Acetyl-CoA + Spermidine => H+ + CoA + N1-Acetylspermidine  (cytosol)
   Genes: KDHFCO_04605

18. Spermidine acetyltransferase (N8), EC 2.3.1.57
   Acetyl-CoA + Spermidine => H+ + CoA + N8-Acetylspermidine  (cytosol)
   Genes: KDHFCO_04605

19. diamine transaminase, EC 2.3.1.57
   Acetyl-CoA + Spermine => H+ + CoA + N1-Acetylspermine  (cytosol)
   Genes: KDHFCO_04605

20. Spermidine acetyltransferase (spermine), EC 2.3.1.57
   2 Acetyl-CoA + Spermine => 2 H+ + 2 CoA + N1,N12-Diacetylspermine  (cytosol)
   Genes: KDHFCO_04605

21. didemethylcitalopram:oxygen oxidoreductase(deaminating)(flavin-containing), EC 1.4.3.4, 1.4.3.9
   H2O + O2 + Didemethylcitalopram => NH3 + H2O2 + Citalopram aldehyde  (cytosol)
   Genes: KDHFCO_01795

22. Citalopram:oxygen oxidoreductase(deaminating)(flavin-containing), EC 1.4.3.4, 1.4.3.9
   H2O + O2 + Citalopram => H2O2 + Citalopram aldehyde + (CH3)2NH  (cytosol)
   Genes: KDHFCO_01795

23. Demethylcitalopram:oxygen oxidoreductase(deaminating)(flavin-containing), EC 1.4.3.4, 1.4.3.9
   H2O + O2 + Demethylcitalopram => H2O2 + Methanamine + Citalopram aldehyde  (cytosol)
   Genes: KDHFCO_01795

Genes: KDHFCO_04605, KDHFCO_01795

Subsystem: putrescine degradation III